Galactose metabolism in Bacteroides eggerthii (metagenomic species pangenome msp_0036)
Subsystem of Gut microbiome atlas model msp_0036, a genome-scale metabolic model of Bacteroides eggerthii (metagenomic species pangenome msp_0036). It holds 21 reactions.
The model file names no subsystems; reactions are grouped by the subsystem or pathway that their identifiers have in BiGG, VMH, KEGG or MetaCyc, so a group may be only a fragment of its pathway.

1. UDPglucose 4-epimerase, EC 5.1.3.2
   UDP-glucose <=> UDP-galactose  (cytosol)

2. UDP-D-galactopyranose furanomutase, EC 5.4.99.9
   UDP-galactose <=> UDP-D-galacto-1,4-furanose  (cytosol)

3. Galactosylglycerol galactohydrolase, EC 3.2.1.22
   H2O + Galactosylglycerol => Glycerol + Galactose  (cytosol)

4. ATP:D-galactose 1-phosphotransferase, EC 2.7.1.6
   ATP + Galactose => ADP + D-Galactose 1-phosphate  (cytosol)

5. 1-alpha-D-Galactosyl-myo-inositol galactohydrolase, EC 3.2.1.22
   H2O + Galactinol => Galactose + L-Inositol  (cytosol)

6. Epimelibiose galactohydrolase, EC 3.2.1.22
   H2O + Epimelibiose => Galactose + D-Mannose  (cytosol)

7. Melibiitol galactohydrolase, EC 3.2.1.22
   H2O + Melibiitol => Galactose + Sorbitol  (cytosol)

8. D-Galactonate hydro-lyase, EC 4.2.1.6
   D-Galactonate => H2O + 2-Dehydro-3-deoxy-D-galactonate  (cytosol)

9. D-Galactose 6-phosphate ketol-isomerase, EC 5.3.1.26
   6-Phospho-D-galactose <=> D-Tagatose 6-phosphate  (cytosol)

10. ATP:D-tagatose-6-phosphate 1-phosphotransferase, EC 2.7.1.11, 2.7.1.144, 2.7.1.145, 2.7.1.56
   ATP + D-Tagatose 6-phosphate => ADP + D-Tagatose 1,6-biphosphate  (cytosol)

11. D-Tagatose 1,6-bisphosphate triosephosphate lyase, EC 4.1.2.40
   D-Tagatose 1,6-biphosphate <=> Glycerone-phosphate + Glyceraldehyde3-phosphate  (cytosol)

12. ITP:D-Tagatose 6-phosphate 1-phosphotransferase, EC 2.7.1.11
   ITP + D-Tagatose 6-phosphate <=> IDP + D-Tagatose 1,6-biphosphate  (cytosol)

13. CTP:D-Tagatose 6-phosphate 1-phosphotransferase, EC 2.7.1.11
   CTP + D-Tagatose 6-phosphate => CDP + D-Tagatose 1,6-biphosphate  (cytosol)

14. UTP:D-Tagatose 6-phosphate 1-phosphotransferase, EC 2.7.1.11
   UTP + D-Tagatose 6-phosphate => UDP + D-Tagatose 1,6-biphosphate  (cytosol)

15. a-galactosidase (stachyose), EC 3.2.1.22
   H2O + Stachyose => Galactose + Melitose  (cytosol)

16. Raffinose galactohydrolase, EC 3.2.1.22
   H2O + Melitose => Sucrose + Galactose  (cytosol)

17. alpha-D-Glucoside glucohydrolase, EC 3.2.1.20, 3.2.1.26, 3.2.1.48
   H2O + Sucrose => D-Glucose + D-Fructose  (cytosol)

18. rxn03838, EC 3.2.1.22
   H2O + Manninotriose => Galactose + Melibiose  (cytosol)

19. alpha-D-Glucoside glucohydrolase, EC 3.2.1.20, 3.2.1.22
   H2O + Melibiose => D-Glucose + Galactose  (cytosol)

20. Protein-N(pai)-phosphohistidine:sugar N(pai)-phosphotransferase, EC 2.7.1.69
   H+ + Dulcose + Protein N-pros-phosphohistidine => Galactitol 1-phosphate + Protein histidine  (cytosol)

21. Protein-N(pai)-phosphohistidine:N-Acetyl-D-galactosamine, EC 2.7.1.69
   H+ + N-Acetyl-D-chondrosamine + Protein N-pros-phosphohistidine => N-Acetyl-D-galactosamine 6-phosphate + Protein histidine  (cytosol)